Pathway: Arginine and proline metabolism - Klebsiella variicola 342
KEGG pathway kpe00330
Organism: Klebsiella variicola 342 (Prokaryotes > Bacteria > Enterobacteria > Klebsiella)
The steps and any description are KEGG's general ones. This genome's genes are matched to them by orthology.
Class: Metabolism > Amino acid metabolism

[GABA biosynthesis, prokaryotes, putrescine => GABA (module M00136, complete in this genome)]
(1) Putrescine => gamma-L-Glutamylputrescine. ATP + L-Glutamate + Putrescine <=> ADP + Orthophosphate + gamma-L-Glutamylputrescine (R07414, EC 6.3.1.11). Catalysed by gamma-glutamylputrescine synthase: puuA (KPK_3539).
(2) gamma-L-Glutamylputrescine => gamma-Glutamyl-gamma-aminobutyraldehyde. gamma-L-Glutamylputrescine + H2O + Oxygen <=> gamma-Glutamyl-gamma-aminobutyraldehyde + Ammonia + Hydrogen peroxide (R07415, EC 1.4.3.-). Catalysed by gamma-glutamylputrescine oxidase: puuB (KPK_3544), KPK_4048.
(3) gamma-Glutamyl-gamma-aminobutyraldehyde => 4-(L-gamma-Glutamylamino)butanoate. gamma-Glutamyl-gamma-aminobutyraldehyde + NAD+ + H2O <=> 4-(L-gamma-Glutamylamino)butanoate + NADH + H+ (R07417, EC 1.2.1.99). Catalysed by 4-(gamma-glutamylamino)butanal dehydrogenase: KPK_1801, puuC (KPK_3542). Alternatively: gamma-Glutamyl-gamma-aminobutyraldehyde + NADP+ + H2O <=> 4-(L-gamma-Glutamylamino)butanoate + NADPH + H+ (R07418, EC 1.2.1.99). Catalysed by 4-(gamma-glutamylamino)butanal dehydrogenase: KPK_1801, puuC.
(4) 4-(L-gamma-Glutamylamino)butanoate => 4-Aminobutanoate. 4-(L-gamma-Glutamylamino)butanoate + H2O <=> 4-Aminobutanoate + L-Glutamate (R07419, EC 3.5.1.94). Catalysed by gamma-glutamyl-gamma-aminobutyrate hydrolase: puuD (KPK_3540).

[Arginine succinyltransferase pathway, arginine => glutamate (module M00879, complete in this genome)]
(1) L-Arginine => N2-Succinyl-L-arginine. Succinyl-CoA + L-Arginine <=> CoA + N2-Succinyl-L-arginine (R00832, EC 2.3.1.109). Catalysed by arginine N-succinyltransferase: astA (KPK_3221), KPK_2967.
(2) N2-Succinyl-L-arginine => N2-Succinyl-L-ornithine. N2-Succinyl-L-arginine + 2 H2O <=> N2-Succinyl-L-ornithine + CO2 + 2 Ammonia (R04189, EC 3.5.3.23). Catalysed by succinylarginine dihydrolase: astB (KPK_3219), KPK_2965.
(3) N2-Succinyl-L-ornithine => N-Succinyl-L-glutamate 5-semialdehyde. N2-Succinyl-L-ornithine + 2-Oxoglutarate <=> N-Succinyl-L-glutamate 5-semialdehyde + L-Glutamate (R04217, EC 2.6.1.81). Catalysed by succinylornithine aminotransferase: astC (KPK_3222), KPK_2968.
(4) N-Succinyl-L-glutamate 5-semialdehyde => N-Succinyl-L-glutamate. N-Succinyl-L-glutamate 5-semialdehyde + NAD+ + H2O <=> N-Succinyl-L-glutamate + NADH + H+ (R05049, EC 1.2.1.71). Catalysed by succinylglutamic semialdehyde dehydrogenase: astD (KPK_3220), KPK_2966.
(5) N-Succinyl-L-glutamate => L-Glutamate. N-Succinyl-L-glutamate + H2O <=> L-Glutamate + Succinate (R00411, EC 3.5.1.96). Catalysed by succinylglutamate desuccinylase: astE (KPK_3217), KPK_2964.

[Polyamine biosynthesis, arginine => agmatine => putrescine => spermidine (module M00133, complete in this genome)]
(1) L-Arginine => Agmatine. L-Arginine <=> Agmatine + CO2 (R00566, EC 4.1.1.19). Catalysed by arginine decarboxylase: speA (KPK_0737).
(2) Agmatine => Putrescine. Agmatine + H2O <=> Putrescine + Urea (R01157, EC 3.5.3.11). Catalysed by agmatinase: speB (KPK_0738).
(3) New starting compound: S-Adenosyl-L-methionine => S-Adenosylmethioninamine. S-Adenosyl-L-methionine + H+ <=> S-Adenosylmethioninamine + CO2 (R00178, EC 4.1.1.50). Catalysed by S-adenosylmethionine decarboxylase: speD (KPK_4612).
(4) S-Adenosylmethioninamine + Putrescine => Spermidine. S-Adenosylmethioninamine + Putrescine <=> 5'-Methylthioadenosine + Spermidine (R01920, EC 2.5.1.16). Catalysed by spermidine synthase: speE (KPK_4611).

[Proline biosynthesis, glutamate => proline (module M00015, complete in this genome)]
(1) L-Glutamate => L-Glutamyl 5-phosphate. ATP + L-Glutamate <=> ADP + L-Glutamyl 5-phosphate (R00239, EC 2.7.2.11). Catalysed by glutamate 5-kinase: proB (KPK_4409).
(2) L-Glutamyl 5-phosphate => L-Glutamate 5-semialdehyde. L-Glutamate 5-semialdehyde + Orthophosphate + NADP+ <=> L-Glutamyl 5-phosphate + NADPH + H+ (R03313, EC 1.2.1.41). Catalysed by glutamate-5-semialdehyde dehydrogenase: proA (KPK_4410).
(3) L-Glutamate 5-semialdehyde <=> (S)-1-Pyrroline-5-carboxylate. L-Glutamate 5-semialdehyde <=> (S)-1-Pyrroline-5-carboxylate + H2O (R03314). Non-enzymatic.
(4) (S)-1-Pyrroline-5-carboxylate <=> L-Proline. L-Proline + NADP+ <=> (S)-1-Pyrroline-5-carboxylate + NADPH + H+ (R01251, EC 1.5.1.2). Catalysed by pyrroline-5-carboxylate reductase: KPK_1534, proC (KPK_4357).

[Polyamine biosynthesis, arginine => ornithine => putrescine (module M00134, complete in this genome)]
(1) L-Arginine => L-Ornithine. L-Arginine + H2O <=> L-Ornithine + Urea (R00551, EC 3.5.3.1). Catalysed by arginase: KPK_3503.
(2) L-Ornithine => Putrescine. L-Ornithine <=> Putrescine + CO2 (R00670, EC 4.1.1.17). Catalysed by ornithine decarboxylase: speC (KPK_0712).

[Proline degradation, proline => glutamate (module M00970, complete in this genome)]
(1) L-Proline => (S)-1-Pyrroline-5-carboxylate. L-Proline + Quinone <=> (S)-1-Pyrroline-5-carboxylate + Hydroquinone (R01253, EC 1.5.5.2). Catalysed by RHH-type transcriptional regulator, proline utilization regulon repressor / proline dehydrogenase / delta 1-pyrroline-5-carboxylate dehydrogenase: putA (KPK_3517).
(2) (S)-1-Pyrroline-5-carboxylate <=> L-Glutamate 5-semialdehyde. L-Glutamate 5-semialdehyde <=> (S)-1-Pyrroline-5-carboxylate + H2O (R03314). Non-enzymatic.
(3) L-Glutamate 5-semialdehyde => L-Glutamate. L-Glutamate 5-semialdehyde + NADP+ + H2O <=> L-Glutamate + NADPH + H+ (R13148, EC 1.2.1.88). Catalysed by RHH-type transcriptional regulator, proline utilization regulon repressor / proline dehydrogenase / delta 1-pyrroline-5-carboxylate dehydrogenase: putA.

[Further reactions]
* (S)-1-Pyrroline-5-carboxylate <=> L-Proline. L-Proline + NAD+ <=> (S)-1-Pyrroline-5-carboxylate + NADH + H+ (R01248, EC 1.5.1.2). Catalysed by pyrroline-5-carboxylate reductase: KPK_1534, proC.
* 4-Guanidinobutanamide => 4-Guanidinobutanoate. 4-Guanidinobutanamide + H2O <=> 4-Guanidinobutanoate + Ammonia (R03180, EC 3.5.1.4). Catalysed by amidase: KPK_2671.
* 4-Guanidinobutanoate <=> 4-Aminobutanoate. 4-Guanidinobutanoate + H2O <=> 4-Aminobutanoate + Urea (R01990, EC 3.5.3.7). Catalysed by guanidinobutyrase: KPK_1158.
* 4-Aminobutyraldehyde => 4-Aminobutanoate. 4-Aminobutyraldehyde + NAD+ + H2O <=> 4-Aminobutanoate + NADH + H+ (R02549, EC 1.2.1.19). Catalysed by aminobutyraldehyde dehydrogenase: ydcW (KPK_2428).
* Putrescine => N-Acetylputrescine. Acetyl-CoA + Putrescine <=> CoA + N-Acetylputrescine (R01154, EC 2.3.1.57). Catalysed by diamine N-acetyltransferase: KPK_2873.
* Putrescine => 4-Aminobutyraldehyde. Putrescine + 2-Oxoglutarate <=> 4-Aminobutyraldehyde + L-Glutamate (R01155, EC 2.6.1.82). Catalysed by putrescine aminotransferase: ygjG (KPK_0611).
* Creatinine <=> Creatine. Creatinine + H2O <=> Creatine (R01884, EC 3.5.2.10). Catalysed by creatinine amidohydrolase: KPK_2295.
* Creatinine => N-Methylhydantoin. Creatinine + H2O <=> N-Methylhydantoin + Ammonia (R02922, EC 3.5.4.21). Catalysed by cytosine/creatinine deaminase: codA (KPK_0366), KPK_3944, KPK_2297.
* L-Glutamate 5-semialdehyde => L-Glutamate. L-Glutamate 5-semialdehyde + NAD+ + H2O <=> L-Glutamate + NADH + H+ (R00245, EC 1.2.1.88). Catalysed by RHH-type transcriptional regulator, proline utilization regulon repressor / proline dehydrogenase / delta 1-pyrroline-5-carboxylate dehydrogenase: putA.
* (S)-1-Pyrroline-5-carboxylate => L-Glutamate. (S)-1-Pyrroline-5-carboxylate + NAD+ + 2 H2O <=> L-Glutamate + NADH + H+ (R00707, EC 1.2.1.88). Catalysed by RHH-type transcriptional regulator, proline utilization regulon repressor / proline dehydrogenase / delta 1-pyrroline-5-carboxylate dehydrogenase: putA.
* L-1-Pyrroline-3-hydroxy-5-carboxylate => Hydroxyproline. Hydroxyproline + NAD+ <=> L-1-Pyrroline-3-hydroxy-5-carboxylate + NADH + H+ (R03291, EC 1.5.1.2). Catalysed by pyrroline-5-carboxylate reductase: KPK_1534, proC.
* L-1-Pyrroline-3-hydroxy-5-carboxylate => Hydroxyproline. Hydroxyproline + NADP+ <=> L-1-Pyrroline-3-hydroxy-5-carboxylate + NADPH + H+ (R03293, EC 1.5.1.2). Catalysed by pyrroline-5-carboxylate reductase: KPK_1534, proC.
* L-4-Hydroxyglutamate semialdehyde => L-erythro-4-Hydroxyglutamate. L-erythro-4-Hydroxyglutamate + NADH + H+ <=> L-4-Hydroxyglutamate semialdehyde + NAD+ + H2O (R05051, EC 1.2.1.88). Catalysed by RHH-type transcriptional regulator, proline utilization regulon repressor / proline dehydrogenase / delta 1-pyrroline-5-carboxylate dehydrogenase: putA.
* L-erythro-4-Hydroxyglutamate => (4R)-4-Hydroxy-2-oxoglutarate. L-erythro-4-Hydroxyglutamate + 2-Oxoglutarate <=> (4R)-4-Hydroxy-2-oxoglutarate + L-Glutamate (R05052, EC 2.6.1.1). Catalysed by aspartate aminotransferase: aatB (KPK_1829), aatA (KPK_3294); aspartate aminotransferase: aspC (KPK_3604).
* L-1-Pyrroline-3-hydroxy-5-carboxylate => L-erythro-4-Hydroxyglutamate. L-1-Pyrroline-3-hydroxy-5-carboxylate + NAD+ + 2 H2O <=> L-erythro-4-Hydroxyglutamate + NADH + H+ (R04444, EC 1.2.1.88). Catalysed by RHH-type transcriptional regulator, proline utilization regulon repressor / proline dehydrogenase / delta 1-pyrroline-5-carboxylate dehydrogenase: putA.
* L-1-Pyrroline-3-hydroxy-5-carboxylate => L-erythro-4-Hydroxyglutamate. L-1-Pyrroline-3-hydroxy-5-carboxylate + NADP+ + 2 H2O <=> L-erythro-4-Hydroxyglutamate + NADPH + H+ (R04445, EC 1.2.1.88). Catalysed by RHH-type transcriptional regulator, proline utilization regulon repressor / proline dehydrogenase / delta 1-pyrroline-5-carboxylate dehydrogenase: putA.

[Modules complete in this genome]
* Polyamine biosynthesis, arginine => ornithine => putrescine (M00134)
* Polyamine biosynthesis, arginine => agmatine => putrescine => spermidine (M00133)
* GABA biosynthesis, prokaryotes, putrescine => GABA (M00136)
* Proline biosynthesis, glutamate => proline (M00015)
* Arginine succinyltransferase pathway, arginine => glutamate (M00879)
* Proline degradation, proline => glutamate (M00970)
